One subsystem of 1504823.0 (lanl/friendlyNets), a genome-scale metabolic model of bacterium LF-3: 23 reactions and 19 genes.
The model file names no subsystems; reactions are grouped by the subsystem or pathway that their identifiers have in BiGG, VMH, KEGG or MetaCyc, so a group may be only a fragment of its pathway.

1. N2-Acetyl-L-ornithine:2-oxoglutarate aminotransferase, EC 2.6.1.11
   2-Oxoglutarate + N-Acetylornithine ⇌ 2-Acetamido-5-oxopentanoate + L-Glutamate  (cytosol)
   Genes: MDA1354285.1 or MDA1353440.1

2. N2-succinyl-L-ornithine:2-oxoglutarate 5-aminotransferase, EC 2.6.1.13, 2.6.1.81
   N2-Succinyl-L-ornithine + 2-Oxoglutarate ⇌ L-Glutamate + N-Succinyl-L-glutamate 5-semialdehyde  (cytosol)
   Genes: MDA1354024.1

3. Acetyl-CoA:L-glutamate N-acetyltransferase, EC 2.3.1.1
   Acetyl-CoA + L-Glutamate → N-Acetyl-L-glutamate + CoA + H+  (cytosol)
   Genes: MDA1353228.1 or MDA1353735.1

4. N2-Acetyl-L-ornithine:L-glutamate N-acetyltransferase, EC 2.3.1.35
   N-Acetylornithine + L-Glutamate ⇌ Ornithine + N-Acetyl-L-glutamate  (cytosol)
   Genes: MDA1353228.1

5. L-ornithine ammonia-lyase (cyclizing; L-proline-forming), EC 4.3.1.12
   Ornithine → NH3 + L-Proline  (cytosol)
   Genes: MDA1353812.1

6. Proline dehydrogenase, EC 1.5.99.8
   FAD + L-Proline ⇌ 1-Pyrroline-5-carboxylate + FADH2  (cytosol)
   Genes: MDA1354336.1

7. L-Proline:NADP+ 5-oxidoreductase, EC 1.5.1.2
   NADP + L-Proline ⇌ NADPH + 2 H+ + 1-Pyrroline-5-carboxylate  (cytosol)
   Genes: MDA1353508.1

8. L-Proline:NAD+ 5-oxidoreductase, EC 1.5.1.2
   NAD + L-Proline ⇌ NADH + 2 H+ + 1-Pyrroline-5-carboxylate  (cytosol)
   Genes: MDA1353508.1

9. N2-Acetyl-L-ornithine amidohydrolase, EC 3.5.1.14, 3.5.1.16
   H2O + N-Acetylornithine ⇌ Acetate + Ornithine  (cytosol)
   Genes: MDA1354534.1

10. N-acetyl-L-citrulline amidohydrolase, EC 3.5.1.16
   N-Acetyl-L-citrulline + H2O ⇌ Acetate + Citrulline  (cytosol)
   Genes: MDA1354534.1

11. Carbamoyl-phosphate:L-ornithine carbamoyltransferase, EC 2.1.3.3
   Ornithine + Carbamoylphosphate → Phosphate + H+ + Citrulline  (cytosol)
   Genes: MDA1353230.1

12. L-ornithine carboxy-lyase (putrescine-forming), EC 4.1.1.17
   Ornithine + H+ → CO2 + Putrescine  (cytosol)

13. carboxyspermidine:NADP+ oxidoreductase, EC 1.5.1.-, 1.5.1.43
   NADPH + H+ + Putrescine + L-Aspartate4-semialdehyde ⇌ H2O + NADP + (2S)-2-amino-5-[(3-aminopropyl)amino]pentanoate  (cytosol)
   Genes: MDA1354386.1

14. carboxyspermidine carboxy-lyase (spermidine-forming), EC 4.1.1.-, 4.1.1.96
   (2S)-2-amino-5-[(3-aminopropyl)amino]pentanoate + H+ → Spermidine + CO2  (cytosol)
   Genes: MDA1354387.1

15. ATP:N-acetyl-L-glutamate 5-phosphotransferase, EC 2.7.2.8
   ATP + N-Acetyl-L-glutamate ⇌ n-acetylglutamyl-phosphate + ADP  (cytosol)
   Genes: MDA1353229.1

16. N-acetyl-L-glutamate-5-semialdehyde:NADP+ 5-oxidoreductase (phosphrylating), EC 1.2.1.38
   NADPH + H+ + n-acetylglutamyl-phosphate → NADP + Phosphate + 2-Acetamido-5-oxopentanoate  (cytosol)
   Genes: MDA1353227.1

17. N-succinyl-L-glutamate 5-semialdehyde:NAD+ oxidoreductase, EC 1.2.1.-, 1.2.1.71
   H2O + NAD + N-Succinyl-L-glutamate 5-semialdehyde → N-Succinyl-L-glutamate + NADH + 2 H+  (cytosol)
   Genes: MDA1354022.1

18. succinyl-CoA:L-arginine N2-succinyltransferase, EC 2.3.1.109
   L-Arginine + Succinyl-CoA → N2-Succinyl-L-arginine + CoA + H+  (cytosol)
   Genes: MDA1354023.1

19. N2-succinyl-L-arginine iminohydrolase (decarboxylating), EC 2.6.1.69, 3.5.3.23
   2 H2O + 2 H+ + N2-Succinyl-L-arginine → CO2 + 2 NH3 + N2-Succinyl-L-ornithine  (cytosol)
   Genes: MDA1354337.1

20. Agmatine amidinohydrolase, EC 3.5.3.11
   Agmatine + H2O → Urea + Putrescine  (cytosol)
   Genes: MDA1354389.1

21. L-glutamate-5-semialdehyde:NADP+ 5-oxidoreductase (phosphorylating), EC 1.2.1.41
   L-Glutamyl 5-phosphate + NADPH + H+ → L-Glutamate5-semialdehyde + NADP + Phosphate  (cytosol)
   Genes: MDA1353028.1

22. L-Glutamate 5-semialdehyde:NAD+ oxidoreductase, EC 1.2.1.88, 1.5.1.12
   H2O + NAD + L-Glutamate5-semialdehyde → NADH + L-Glutamate + 2 H+  (cytosol)
   Genes: MDA1354336.1

23. L-glutamate 5-semialdehyde dehydratase (spontaneous)
   L-Glutamate5-semialdehyde → H2O + H+ + 1-Pyrroline-5-carboxylate  (cytosol)

Subsystem: Arginine and proline metabolism